Reactions with no subsystem in Saccharomyces cerevisiae S288C (part 92 of 122)
Subsystem of modelSCE_COL (edkerk/pcSecYeastSpecies), a genome-scale metabolic model of Saccharomyces cerevisiae S288C. It holds 21256 reactions and 874 genes.

reaction | equation | compartment | EC | gene rule | PMID
r_YIL094C_peptide_translation | 1490 H2O + 745 ATP + 745 GTP + 35 Ala-tRNA(Ala) + 20 Arg-tRNA(Arg) + 14 Asn-tRNA(Asn) + 20 Asp-tRNA(Asp) + 5 Cys-tRNA(Cys) + 15 Gln-tRNA(Gln) + 23 Glu-tRNA(Glu) + 32 Gly-tRNA(Gly) + 4 His-tRNA(His) + 29 Ile-tRNA(Ile) + 32 Leu-tRNA(Leu) + 25 Lys-tRNA(Lys) + 6 Met-tRNA(Met) + 11 Phe-tRNA(Phe) + 15 Pro-tRNA(Pro) + 24 Ser-tRNA(Ser) + 22 Thr-tRNA(Thr) + 10 Tyr-tRNA(Tyr) + 30 Val-tRNA(Val) -> 1490 H+ + 1490 phosphate + 745 ADP + 745 GDP + 35 tRNA(Ala) + 20 tRNA(Arg) + 14 tRNA(Asn) + 20 tRNA(Asp) + 5 tRNA(Cys) + 15 tRNA(Gln) + 23 tRNA(Glu) + 32 tRNA(Gly) + 4 tRNA(His) + 29 tRNA(Ile) + 32 tRNA(Leu) + 25 tRNA(Lys) + 6 tRNA(Met) + 11 tRNA(Phe) + 15 tRNA(Pro) + 24 tRNA(Ser) + 22 tRNA(Thr) + 10 tRNA(Tyr) + 30 tRNA(Val) + YIL094C_peptide | cytoplasm | - | - | -
r_YIL099W_peptide_translation | 2202 H2O + 1101 ATP + 1101 GTP + 37 Ala-tRNA(Ala) + 17 Arg-tRNA(Arg) + 35 Asn-tRNA(Asn) + 37 Asp-tRNA(Asp) + 2 Cys-tRNA(Cys) + 26 Gln-tRNA(Gln) + 22 Glu-tRNA(Glu) + 40 Gly-tRNA(Gly) + 14 His-tRNA(His) + 37 Ile-tRNA(Ile) + 53 Leu-tRNA(Leu) + 18 Lys-tRNA(Lys) + 11 Met-tRNA(Met) + 31 Phe-tRNA(Phe) + 22 Pro-tRNA(Pro) + 48 Ser-tRNA(Ser) + 32 Thr-tRNA(Thr) + 13 Trp-tRNA(Trp) + 24 Tyr-tRNA(Tyr) + 31 Val-tRNA(Val) -> 2202 H+ + 2202 phosphate + 1101 ADP + 1101 GDP + 37 tRNA(Ala) + 17 tRNA(Arg) + 35 tRNA(Asn) + 37 tRNA(Asp) + 2 tRNA(Cys) + 26 tRNA(Gln) + 22 tRNA(Glu) + 40 tRNA(Gly) + 14 tRNA(His) + 37 tRNA(Ile) + 53 tRNA(Leu) + 18 tRNA(Lys) + 11 tRNA(Met) + 31 tRNA(Phe) + 22 tRNA(Pro) + 48 tRNA(Ser) + 32 tRNA(Thr) + 13 tRNA(Trp) + 24 tRNA(Tyr) + 31 tRNA(Val) + YIL099W_peptide | cytoplasm | - | - | -
r_YIL107C_peptide_translation | 3314 H2O + 1657 ATP + 1657 GTP + 41 Ala-tRNA(Ala) + 49 Arg-tRNA(Arg) + 66 Asn-tRNA(Asn) + 60 Asp-tRNA(Asp) + 4 Cys-tRNA(Cys) + 24 Gln-tRNA(Gln) + 44 Glu-tRNA(Glu) + 40 Gly-tRNA(Gly) + 17 His-tRNA(His) + 48 Ile-tRNA(Ile) + 72 Leu-tRNA(Leu) + 62 Lys-tRNA(Lys) + 17 Met-tRNA(Met) + 30 Phe-tRNA(Phe) + 51 Pro-tRNA(Pro) + 81 Ser-tRNA(Ser) + 47 Thr-tRNA(Thr) + 6 Trp-tRNA(Trp) + 29 Tyr-tRNA(Tyr) + 40 Val-tRNA(Val) -> 3314 H+ + 3314 phosphate + 1657 ADP + 1657 GDP + 41 tRNA(Ala) + 49 tRNA(Arg) + 66 tRNA(Asn) + 60 tRNA(Asp) + 4 tRNA(Cys) + 24 tRNA(Gln) + 44 tRNA(Glu) + 40 tRNA(Gly) + 17 tRNA(His) + 48 tRNA(Ile) + 72 tRNA(Leu) + 62 tRNA(Lys) + 17 tRNA(Met) + 30 tRNA(Phe) + 51 tRNA(Pro) + 81 tRNA(Ser) + 47 tRNA(Thr) + 6 tRNA(Trp) + 29 tRNA(Tyr) + 40 tRNA(Val) + YIL107C_peptide | cytoplasm | - | - | -
r_YIL111W_peptide_translation | 610 H2O + 305 ATP + 305 GTP + 9 Ala-tRNA(Ala) + 9 Arg-tRNA(Arg) + 9 Asn-tRNA(Asn) + 4 Asp-tRNA(Asp) + 6 Gln-tRNA(Gln) + 11 Glu-tRNA(Glu) + 13 Gly-tRNA(Gly) + His-tRNA(His) + 5 Ile-tRNA(Ile) + 18 Leu-tRNA(Leu) + 14 Lys-tRNA(Lys) + 4 Met-tRNA(Met) + 5 Phe-tRNA(Phe) + 8 Pro-tRNA(Pro) + 8 Ser-tRNA(Ser) + 12 Thr-tRNA(Thr) + 6 Trp-tRNA(Trp) + 4 Tyr-tRNA(Tyr) + 6 Val-tRNA(Val) -> 610 H+ + 610 phosphate + 305 ADP + 305 GDP + 9 tRNA(Ala) + 9 tRNA(Arg) + 9 tRNA(Asn) + 4 tRNA(Asp) + 6 tRNA(Gln) + 11 tRNA(Glu) + 13 tRNA(Gly) + tRNA(His) + 5 tRNA(Ile) + 18 tRNA(Leu) + 14 tRNA(Lys) + 4 tRNA(Met) + 5 tRNA(Phe) + 8 tRNA(Pro) + 8 tRNA(Ser) + 12 tRNA(Thr) + 6 tRNA(Trp) + 4 tRNA(Tyr) + 6 tRNA(Val) + YIL111W_peptide | cytoplasm | - | - | -
r_YIL116W_peptide_translation | 1546 H2O + 773 ATP + 773 GTP + 28 Ala-tRNA(Ala) + 14 Arg-tRNA(Arg) + 24 Asn-tRNA(Asn) + 22 Asp-tRNA(Asp) + 9 Cys-tRNA(Cys) + 9 Gln-tRNA(Gln) + 23 Glu-tRNA(Glu) + 23 Gly-tRNA(Gly) + 5 His-tRNA(His) + 22 Ile-tRNA(Ile) + 46 Leu-tRNA(Leu) + 28 Lys-tRNA(Lys) + 10 Met-tRNA(Met) + 10 Phe-tRNA(Phe) + 17 Pro-tRNA(Pro) + 22 Ser-tRNA(Ser) + 27 Thr-tRNA(Thr) + Trp-tRNA(Trp) + 18 Tyr-tRNA(Tyr) + 28 Val-tRNA(Val) -> 1546 H+ + 1546 phosphate + 773 ADP + 773 GDP + 28 tRNA(Ala) + 14 tRNA(Arg) + 24 tRNA(Asn) + 22 tRNA(Asp) + 9 tRNA(Cys) + 9 tRNA(Gln) + 23 tRNA(Glu) + 23 tRNA(Gly) + 5 tRNA(His) + 22 tRNA(Ile) + 46 tRNA(Leu) + 28 tRNA(Lys) + 10 tRNA(Met) + 10 tRNA(Phe) + 17 tRNA(Pro) + 22 tRNA(Ser) + 27 tRNA(Thr) + tRNA(Trp) + 18 tRNA(Tyr) + 28 tRNA(Val) + YIL116W_peptide | cytoplasm | - | - | -
r_YIL124W_peptide_translation | 1194 H2O + 597 ATP + 597 GTP + 29 Ala-tRNA(Ala) + 12 Arg-tRNA(Arg) + 16 Asn-tRNA(Asn) + 16 Asp-tRNA(Asp) + 4 Cys-tRNA(Cys) + 9 Gln-tRNA(Gln) + 14 Glu-tRNA(Glu) + 20 Gly-tRNA(Gly) + 3 His-tRNA(His) + 18 Ile-tRNA(Ile) + 25 Leu-tRNA(Leu) + 27 Lys-tRNA(Lys) + 9 Met-tRNA(Met) + 17 Phe-tRNA(Phe) + 15 Pro-tRNA(Pro) + 19 Ser-tRNA(Ser) + 13 Thr-tRNA(Thr) + Trp-tRNA(Trp) + 11 Tyr-tRNA(Tyr) + 20 Val-tRNA(Val) -> 1194 H+ + 1194 phosphate + 597 ADP + 597 GDP + 29 tRNA(Ala) + 12 tRNA(Arg) + 16 tRNA(Asn) + 16 tRNA(Asp) + 4 tRNA(Cys) + 9 tRNA(Gln) + 14 tRNA(Glu) + 20 tRNA(Gly) + 3 tRNA(His) + 18 tRNA(Ile) + 25 tRNA(Leu) + 27 tRNA(Lys) + 9 tRNA(Met) + 17 tRNA(Phe) + 15 tRNA(Pro) + 19 tRNA(Ser) + 13 tRNA(Thr) + tRNA(Trp) + 11 tRNA(Tyr) + 20 tRNA(Val) + YIL124W_peptide | cytoplasm | - | - | -
r_YIL125W_peptide_translation | 4062 H2O + 2031 ATP + 2031 GTP + 63 Ala-tRNA(Ala) + 49 Arg-tRNA(Arg) + 41 Asn-tRNA(Asn) + 53 Asp-tRNA(Asp) + 7 Cys-tRNA(Cys) + 46 Gln-tRNA(Gln) + 71 Glu-tRNA(Glu) + 70 Gly-tRNA(Gly) + 34 His-tRNA(His) + 46 Ile-tRNA(Ile) + 98 Leu-tRNA(Leu) + 70 Lys-tRNA(Lys) + 13 Met-tRNA(Met) + 50 Phe-tRNA(Phe) + 51 Pro-tRNA(Pro) + 80 Ser-tRNA(Ser) + 62 Thr-tRNA(Thr) + 17 Trp-tRNA(Trp) + 34 Tyr-tRNA(Tyr) + 60 Val-tRNA(Val) -> 4062 H+ + 4062 phosphate + 2031 ADP + 2031 GDP + 63 tRNA(Ala) + 49 tRNA(Arg) + 41 tRNA(Asn) + 53 tRNA(Asp) + 7 tRNA(Cys) + 46 tRNA(Gln) + 71 tRNA(Glu) + 70 tRNA(Gly) + 34 tRNA(His) + 46 tRNA(Ile) + 98 tRNA(Leu) + 70 tRNA(Lys) + 13 tRNA(Met) + 50 tRNA(Phe) + 51 tRNA(Pro) + 80 tRNA(Ser) + 62 tRNA(Thr) + 17 tRNA(Trp) + 34 tRNA(Tyr) + 60 tRNA(Val) + YIL125W_peptide | cytoplasm | - | - | -
r_YIL134W_peptide_translation | 1250 H2O + 625 ATP + 625 GTP + 20 Ala-tRNA(Ala) + 14 Arg-tRNA(Arg) + 15 Asn-tRNA(Asn) + 7 Asp-tRNA(Asp) + 2 Cys-tRNA(Cys) + 14 Gln-tRNA(Gln) + 10 Glu-tRNA(Glu) + 27 Gly-tRNA(Gly) + 6 His-tRNA(His) + 20 Ile-tRNA(Ile) + 42 Leu-tRNA(Leu) + 21 Lys-tRNA(Lys) + 8 Met-tRNA(Met) + 12 Phe-tRNA(Phe) + 9 Pro-tRNA(Pro) + 25 Ser-tRNA(Ser) + 20 Thr-tRNA(Thr) + 4 Trp-tRNA(Trp) + 13 Tyr-tRNA(Tyr) + 23 Val-tRNA(Val) -> 1250 H+ + 1250 phosphate + 625 ADP + 625 GDP + 20 tRNA(Ala) + 14 tRNA(Arg) + 15 tRNA(Asn) + 7 tRNA(Asp) + 2 tRNA(Cys) + 14 tRNA(Gln) + 10 tRNA(Glu) + 27 tRNA(Gly) + 6 tRNA(His) + 20 tRNA(Ile) + 42 tRNA(Leu) + 21 tRNA(Lys) + 8 tRNA(Met) + 12 tRNA(Phe) + 9 tRNA(Pro) + 25 tRNA(Ser) + 20 tRNA(Thr) + 4 tRNA(Trp) + 13 tRNA(Tyr) + 23 tRNA(Val) + YIL134W_peptide | cytoplasm | - | - | -
r_YIL145C_peptide_translation | 1242 H2O + 621 ATP + 621 GTP + 15 Ala-tRNA(Ala) + 17 Arg-tRNA(Arg) + 15 Asn-tRNA(Asn) + 19 Asp-tRNA(Asp) + 4 Cys-tRNA(Cys) + 14 Gln-tRNA(Gln) + 21 Glu-tRNA(Glu) + 13 Gly-tRNA(Gly) + 5 His-tRNA(His) + 22 Ile-tRNA(Ile) + 29 Leu-tRNA(Leu) + 15 Lys-tRNA(Lys) + 8 Met-tRNA(Met) + 15 Phe-tRNA(Phe) + 16 Pro-tRNA(Pro) + 20 Ser-tRNA(Ser) + 19 Thr-tRNA(Thr) + 2 Trp-tRNA(Trp) + 9 Tyr-tRNA(Tyr) + 32 Val-tRNA(Val) -> 1242 H+ + 1242 phosphate + 621 ADP + 621 GDP + 15 tRNA(Ala) + 17 tRNA(Arg) + 15 tRNA(Asn) + 19 tRNA(Asp) + 4 tRNA(Cys) + 14 tRNA(Gln) + 21 tRNA(Glu) + 13 tRNA(Gly) + 5 tRNA(His) + 22 tRNA(Ile) + 29 tRNA(Leu) + 15 tRNA(Lys) + 8 tRNA(Met) + 15 tRNA(Phe) + 16 tRNA(Pro) + 20 tRNA(Ser) + 19 tRNA(Thr) + 2 tRNA(Trp) + 9 tRNA(Tyr) + 32 tRNA(Val) + YIL145C_peptide | cytoplasm | - | - | -
r_YIL155C_peptide_translation | 2602 H2O + 1301 ATP + 1301 GTP + 53 Ala-tRNA(Ala) + 30 Arg-tRNA(Arg) + 33 Asn-tRNA(Asn) + 36 Asp-tRNA(Asp) + 8 Cys-tRNA(Cys) + 21 Gln-tRNA(Gln) + 34 Glu-tRNA(Glu) + 40 Gly-tRNA(Gly) + 13 His-tRNA(His) + 32 Ile-tRNA(Ile) + 60 Leu-tRNA(Leu) + 42 Lys-tRNA(Lys) + 19 Met-tRNA(Met) + 29 Phe-tRNA(Phe) + 32 Pro-tRNA(Pro) + 41 Ser-tRNA(Ser) + 46 Thr-tRNA(Thr) + 9 Trp-tRNA(Trp) + 23 Tyr-tRNA(Tyr) + 49 Val-tRNA(Val) -> 2602 H+ + 2602 phosphate + 1301 ADP + 1301 GDP + 53 tRNA(Ala) + 30 tRNA(Arg) + 33 tRNA(Asn) + 36 tRNA(Asp) + 8 tRNA(Cys) + 21 tRNA(Gln) + 34 tRNA(Glu) + 40 tRNA(Gly) + 13 tRNA(His) + 32 tRNA(Ile) + 60 tRNA(Leu) + 42 tRNA(Lys) + 19 tRNA(Met) + 29 tRNA(Phe) + 32 tRNA(Pro) + 41 tRNA(Ser) + 46 tRNA(Thr) + 9 tRNA(Trp) + 23 tRNA(Tyr) + 49 tRNA(Val) + YIL155C_peptide | cytoplasm | - | - | -
r_YIL160C_peptide_translation | 1674 H2O + 837 ATP + 837 GTP + 44 Ala-tRNA(Ala) + 19 Arg-tRNA(Arg) + 28 Asn-tRNA(Asn) + 19 Asp-tRNA(Asp) + 8 Cys-tRNA(Cys) + 16 Gln-tRNA(Gln) + 26 Glu-tRNA(Glu) + 38 Gly-tRNA(Gly) + 4 His-tRNA(His) + 33 Ile-tRNA(Ile) + 37 Leu-tRNA(Leu) + 27 Lys-tRNA(Lys) + 9 Met-tRNA(Met) + 14 Phe-tRNA(Phe) + 19 Pro-tRNA(Pro) + 24 Ser-tRNA(Ser) + 15 Thr-tRNA(Thr) + 9 Tyr-tRNA(Tyr) + 29 Val-tRNA(Val) -> 1674 H+ + 1674 phosphate + 837 ADP + 837 GDP + 44 tRNA(Ala) + 19 tRNA(Arg) + 28 tRNA(Asn) + 19 tRNA(Asp) + 8 tRNA(Cys) + 16 tRNA(Gln) + 26 tRNA(Glu) + 38 tRNA(Gly) + 4 tRNA(His) + 33 tRNA(Ile) + 37 tRNA(Leu) + 27 tRNA(Lys) + 9 tRNA(Met) + 14 tRNA(Phe) + 19 tRNA(Pro) + 24 tRNA(Ser) + 15 tRNA(Thr) + 9 tRNA(Tyr) + 29 tRNA(Val) + YIL160C_peptide | cytoplasm | - | - | -
r_YIL162W_peptide_translation | 2134 H2O + 1067 ATP + 1067 GTP + 34 Ala-tRNA(Ala) + 13 Arg-tRNA(Arg) + 44 Asn-tRNA(Asn) + 32 Asp-tRNA(Asp) + 2 Cys-tRNA(Cys) + 19 Gln-tRNA(Gln) + 30 Glu-tRNA(Glu) + 31 Gly-tRNA(Gly) + 4 His-tRNA(His) + 19 Ile-tRNA(Ile) + 39 Leu-tRNA(Leu) + 26 Lys-tRNA(Lys) + 12 Met-tRNA(Met) + 39 Phe-tRNA(Phe) + 26 Pro-tRNA(Pro) + 48 Ser-tRNA(Ser) + 39 Thr-tRNA(Thr) + 16 Trp-tRNA(Trp) + 31 Tyr-tRNA(Tyr) + 29 Val-tRNA(Val) -> 2134 H+ + 2134 phosphate + 1067 ADP + 1067 GDP + 34 tRNA(Ala) + 13 tRNA(Arg) + 44 tRNA(Asn) + 32 tRNA(Asp) + 2 tRNA(Cys) + 19 tRNA(Gln) + 30 tRNA(Glu) + 31 tRNA(Gly) + 4 tRNA(His) + 19 tRNA(Ile) + 39 tRNA(Leu) + 26 tRNA(Lys) + 12 tRNA(Met) + 39 tRNA(Phe) + 26 tRNA(Pro) + 48 tRNA(Ser) + 39 tRNA(Thr) + 16 tRNA(Trp) + 31 tRNA(Tyr) + 29 tRNA(Val) + YIL162W_peptide | cytoplasm | - | - | -
r_YIL172C_peptide_translation | 2362 H2O + 1181 ATP + 1181 GTP + 29 Ala-tRNA(Ala) + 30 Arg-tRNA(Arg) + 36 Asn-tRNA(Asn) + 42 Asp-tRNA(Asp) + 5 Cys-tRNA(Cys) + 11 Gln-tRNA(Gln) + 50 Glu-tRNA(Glu) + 33 Gly-tRNA(Gly) + 14 His-tRNA(His) + 34 Ile-tRNA(Ile) + 38 Leu-tRNA(Leu) + 44 Lys-tRNA(Lys) + 11 Met-tRNA(Met) + 36 Phe-tRNA(Phe) + 30 Pro-tRNA(Pro) + 50 Ser-tRNA(Ser) + 29 Thr-tRNA(Thr) + 20 Trp-tRNA(Trp) + 27 Tyr-tRNA(Tyr) + 21 Val-tRNA(Val) -> 2362 H+ + 2362 phosphate + 1181 ADP + 1181 GDP + 29 tRNA(Ala) + 30 tRNA(Arg) + 36 tRNA(Asn) + 42 tRNA(Asp) + 5 tRNA(Cys) + 11 tRNA(Gln) + 50 tRNA(Glu) + 33 tRNA(Gly) + 14 tRNA(His) + 34 tRNA(Ile) + 38 tRNA(Leu) + 44 tRNA(Lys) + 11 tRNA(Met) + 36 tRNA(Phe) + 30 tRNA(Pro) + 50 tRNA(Ser) + 29 tRNA(Thr) + 20 tRNA(Trp) + 27 tRNA(Tyr) + 21 tRNA(Val) + YIL172C_peptide | cytoplasm | - | - | -
r_YIR027C_peptide_translation | 1846 H2O + 923 ATP + 923 GTP + 29 Ala-tRNA(Ala) + 15 Arg-tRNA(Arg) + 19 Asn-tRNA(Asn) + 21 Asp-tRNA(Asp) + 11 Cys-tRNA(Cys) + 14 Gln-tRNA(Gln) + 30 Glu-tRNA(Glu) + 38 Gly-tRNA(Gly) + 15 His-tRNA(His) + 30 Ile-tRNA(Ile) + 41 Leu-tRNA(Leu) + 23 Lys-tRNA(Lys) + 11 Met-tRNA(Met) + 16 Phe-tRNA(Phe) + 29 Pro-tRNA(Pro) + 33 Ser-tRNA(Ser) + 33 Thr-tRNA(Thr) + 6 Trp-tRNA(Trp) + 10 Tyr-tRNA(Tyr) + 37 Val-tRNA(Val) -> 1846 H+ + 1846 phosphate + 923 ADP + 923 GDP + 29 tRNA(Ala) + 15 tRNA(Arg) + 19 tRNA(Asn) + 21 tRNA(Asp) + 11 tRNA(Cys) + 14 tRNA(Gln) + 30 tRNA(Glu) + 38 tRNA(Gly) + 15 tRNA(His) + 30 tRNA(Ile) + 41 tRNA(Leu) + 23 tRNA(Lys) + 11 tRNA(Met) + 16 tRNA(Phe) + 29 tRNA(Pro) + 33 tRNA(Ser) + 33 tRNA(Thr) + 6 tRNA(Trp) + 10 tRNA(Tyr) + 37 tRNA(Val) + YIR027C_peptide | cytoplasm | - | - | -
r_YIR028W_peptide_translation | 2546 H2O + 1273 ATP + 1273 GTP + 54 Ala-tRNA(Ala) + 23 Arg-tRNA(Arg) + 36 Asn-tRNA(Asn) + 23 Asp-tRNA(Asp) + 14 Cys-tRNA(Cys) + 12 Gln-tRNA(Gln) + 22 Glu-tRNA(Glu) + 42 Gly-tRNA(Gly) + 8 His-tRNA(His) + 51 Ile-tRNA(Ile) + 57 Leu-tRNA(Leu) + 25 Lys-tRNA(Lys) + 12 Met-tRNA(Met) + 55 Phe-tRNA(Phe) + 28 Pro-tRNA(Pro) + 44 Ser-tRNA(Ser) + 32 Thr-tRNA(Thr) + 22 Trp-tRNA(Trp) + 29 Tyr-tRNA(Tyr) + 47 Val-tRNA(Val) -> 2546 H+ + 2546 phosphate + 1273 ADP + 1273 GDP + 54 tRNA(Ala) + 23 tRNA(Arg) + 36 tRNA(Asn) + 23 tRNA(Asp) + 14 tRNA(Cys) + 12 tRNA(Gln) + 22 tRNA(Glu) + 42 tRNA(Gly) + 8 tRNA(His) + 51 tRNA(Ile) + 57 tRNA(Leu) + 25 tRNA(Lys) + 12 tRNA(Met) + 55 tRNA(Phe) + 28 tRNA(Pro) + 44 tRNA(Ser) + 32 tRNA(Thr) + 22 tRNA(Trp) + 29 tRNA(Tyr) + 47 tRNA(Val) + YIR028W_peptide | cytoplasm | - | - | -
r_YIR029W_peptide_translation | 1378 H2O + 689 ATP + 689 GTP + 19 Ala-tRNA(Ala) + 20 Arg-tRNA(Arg) + 11 Asn-tRNA(Asn) + 21 Asp-tRNA(Asp) + 3 Cys-tRNA(Cys) + 7 Gln-tRNA(Gln) + 29 Glu-tRNA(Glu) + 33 Gly-tRNA(Gly) + 13 His-tRNA(His) + 28 Ile-tRNA(Ile) + 18 Leu-tRNA(Leu) + 22 Lys-tRNA(Lys) + 6 Met-tRNA(Met) + 18 Phe-tRNA(Phe) + 13 Pro-tRNA(Pro) + 23 Ser-tRNA(Ser) + 15 Thr-tRNA(Thr) + 9 Trp-tRNA(Trp) + 9 Tyr-tRNA(Tyr) + 27 Val-tRNA(Val) -> 1378 H+ + 1378 phosphate + 689 ADP + 689 GDP + 19 tRNA(Ala) + 20 tRNA(Arg) + 11 tRNA(Asn) + 21 tRNA(Asp) + 3 tRNA(Cys) + 7 tRNA(Gln) + 29 tRNA(Glu) + 33 tRNA(Gly) + 13 tRNA(His) + 28 tRNA(Ile) + 18 tRNA(Leu) + 22 tRNA(Lys) + 6 tRNA(Met) + 18 tRNA(Phe) + 13 tRNA(Pro) + 23 tRNA(Ser) + 15 tRNA(Thr) + 9 tRNA(Trp) + 9 tRNA(Tyr) + 27 tRNA(Val) + YIR029W_peptide | cytoplasm | - | - | -
r_YIR031C_peptide_translation | 2222 H2O + 1111 ATP + 1111 GTP + 40 Ala-tRNA(Ala) + 27 Arg-tRNA(Arg) + 30 Asn-tRNA(Asn) + 36 Asp-tRNA(Asp) + 6 Cys-tRNA(Cys) + 17 Gln-tRNA(Gln) + 33 Glu-tRNA(Glu) + 27 Gly-tRNA(Gly) + 15 His-tRNA(His) + 40 Ile-tRNA(Ile) + 52 Leu-tRNA(Leu) + 34 Lys-tRNA(Lys) + 19 Met-tRNA(Met) + 22 Phe-tRNA(Phe) + 31 Pro-tRNA(Pro) + 30 Ser-tRNA(Ser) + 37 Thr-tRNA(Thr) + 8 Trp-tRNA(Trp) + 19 Tyr-tRNA(Tyr) + 32 Val-tRNA(Val) -> 2222 H+ + 2222 phosphate + 1111 ADP + 1111 GDP + 40 tRNA(Ala) + 27 tRNA(Arg) + 30 tRNA(Asn) + 36 tRNA(Asp) + 6 tRNA(Cys) + 17 tRNA(Gln) + 33 tRNA(Glu) + 27 tRNA(Gly) + 15 tRNA(His) + 40 tRNA(Ile) + 52 tRNA(Leu) + 34 tRNA(Lys) + 19 tRNA(Met) + 22 tRNA(Phe) + 31 tRNA(Pro) + 30 tRNA(Ser) + 37 tRNA(Thr) + 8 tRNA(Trp) + 19 tRNA(Tyr) + 32 tRNA(Val) + YIR031C_peptide | cytoplasm | - | - | -
r_YIR032C_peptide_translation | 786 H2O + 393 ATP + 393 GTP + 10 Ala-tRNA(Ala) + 6 Arg-tRNA(Arg) + 9 Asn-tRNA(Asn) + 8 Asp-tRNA(Asp) + 5 Cys-tRNA(Cys) + 9 Gln-tRNA(Gln) + 17 Glu-tRNA(Glu) + 11 Gly-tRNA(Gly) + 6 His-tRNA(His) + 12 Ile-tRNA(Ile) + 16 Leu-tRNA(Leu) + 11 Lys-tRNA(Lys) + 5 Met-tRNA(Met) + 7 Phe-tRNA(Phe) + 10 Pro-tRNA(Pro) + 15 Ser-tRNA(Ser) + 14 Thr-tRNA(Thr) + 2 Trp-tRNA(Trp) + 5 Tyr-tRNA(Tyr) + 18 Val-tRNA(Val) -> 786 H+ + 786 phosphate + 393 ADP + 393 GDP + 10 tRNA(Ala) + 6 tRNA(Arg) + 9 tRNA(Asn) + 8 tRNA(Asp) + 5 tRNA(Cys) + 9 tRNA(Gln) + 17 tRNA(Glu) + 11 tRNA(Gly) + 6 tRNA(His) + 12 tRNA(Ile) + 16 tRNA(Leu) + 11 tRNA(Lys) + 5 tRNA(Met) + 7 tRNA(Phe) + 10 tRNA(Pro) + 15 tRNA(Ser) + 14 tRNA(Thr) + 2 tRNA(Trp) + 5 tRNA(Tyr) + 18 tRNA(Val) + YIR032C_peptide | cytoplasm | - | - | -
r_YIR034C_peptide_translation | 1498 H2O + 749 ATP + 749 GTP + 37 Ala-tRNA(Ala) + 22 Arg-tRNA(Arg) + 14 Asn-tRNA(Asn) + 22 Asp-tRNA(Asp) + 4 Cys-tRNA(Cys) + 9 Gln-tRNA(Gln) + 18 Glu-tRNA(Glu) + 21 Gly-tRNA(Gly) + 11 His-tRNA(His) + 25 Ile-tRNA(Ile) + 35 Leu-tRNA(Leu) + 26 Lys-tRNA(Lys) + 5 Met-tRNA(Met) + 17 Phe-tRNA(Phe) + 28 Pro-tRNA(Pro) + 17 Ser-tRNA(Ser) + 25 Thr-tRNA(Thr) + 5 Trp-tRNA(Trp) + 9 Tyr-tRNA(Tyr) + 24 Val-tRNA(Val) -> 1498 H+ + 1498 phosphate + 749 ADP + 749 GDP + 37 tRNA(Ala) + 22 tRNA(Arg) + 14 tRNA(Asn) + 22 tRNA(Asp) + 4 tRNA(Cys) + 9 tRNA(Gln) + 18 tRNA(Glu) + 21 tRNA(Gly) + 11 tRNA(His) + 25 tRNA(Ile) + 35 tRNA(Leu) + 26 tRNA(Lys) + 5 tRNA(Met) + 17 tRNA(Phe) + 28 tRNA(Pro) + 17 tRNA(Ser) + 25 tRNA(Thr) + 5 tRNA(Trp) + 9 tRNA(Tyr) + 24 tRNA(Val) + YIR034C_peptide | cytoplasm | - | - | -
r_YIR036C_peptide_translation | 1058 H2O + 529 ATP + 529 GTP + 20 Ala-tRNA(Ala) + 13 Arg-tRNA(Arg) + 8 Asn-tRNA(Asn) + 15 Asp-tRNA(Asp) + 4 Cys-tRNA(Cys) + 13 Gln-tRNA(Gln) + 16 Glu-tRNA(Glu) + 21 Gly-tRNA(Gly) + 3 His-tRNA(His) + 16 Ile-tRNA(Ile) + 27 Leu-tRNA(Leu) + 16 Lys-tRNA(Lys) + 7 Met-tRNA(Met) + 8 Phe-tRNA(Phe) + 12 Pro-tRNA(Pro) + 21 Ser-tRNA(Ser) + 9 Thr-tRNA(Thr) + 2 Trp-tRNA(Trp) + 8 Tyr-tRNA(Tyr) + 25 Val-tRNA(Val) -> 1058 H+ + 1058 phosphate + 529 ADP + 529 GDP + 20 tRNA(Ala) + 13 tRNA(Arg) + 8 tRNA(Asn) + 15 tRNA(Asp) + 4 tRNA(Cys) + 13 tRNA(Gln) + 16 tRNA(Glu) + 21 tRNA(Gly) + 3 tRNA(His) + 16 tRNA(Ile) + 27 tRNA(Leu) + 16 tRNA(Lys) + 7 tRNA(Met) + 8 tRNA(Phe) + 12 tRNA(Pro) + 21 tRNA(Ser) + 9 tRNA(Thr) + 2 tRNA(Trp) + 8 tRNA(Tyr) + 25 tRNA(Val) + YIR036C_peptide | cytoplasm | - | - | -
r_YIR037W_peptide_translation | 658 H2O + 329 ATP + 329 GTP + 4 Ala-tRNA(Ala) + 3 Arg-tRNA(Arg) + 6 Asn-tRNA(Asn) + 7 Asp-tRNA(Asp) + 3 Cys-tRNA(Cys) + 8 Gln-tRNA(Gln) + 15 Glu-tRNA(Glu) + 14 Gly-tRNA(Gly) + His-tRNA(His) + 8 Ile-tRNA(Ile) + 14 Leu-tRNA(Leu) + 21 Lys-tRNA(Lys) + 4 Met-tRNA(Met) + 12 Phe-tRNA(Phe) + 9 Pro-tRNA(Pro) + 10 Ser-tRNA(Ser) + 5 Thr-tRNA(Thr) + Trp-tRNA(Trp) + 8 Tyr-tRNA(Tyr) + 11 Val-tRNA(Val) -> 658 H+ + 658 phosphate + 329 ADP + 329 GDP + 4 tRNA(Ala) + 3 tRNA(Arg) + 6 tRNA(Asn) + 7 tRNA(Asp) + 3 tRNA(Cys) + 8 tRNA(Gln) + 15 tRNA(Glu) + 14 tRNA(Gly) + tRNA(His) + 8 tRNA(Ile) + 14 tRNA(Leu) + 21 tRNA(Lys) + 4 tRNA(Met) + 12 tRNA(Phe) + 9 tRNA(Pro) + 10 tRNA(Ser) + 5 tRNA(Thr) + tRNA(Trp) + 8 tRNA(Tyr) + 11 tRNA(Val) + YIR037W_peptide | cytoplasm | - | - | -
r_YIR038C_peptide_translation | 942 H2O + 471 ATP + 471 GTP + 18 Ala-tRNA(Ala) + 9 Arg-tRNA(Arg) + 7 Asn-tRNA(Asn) + 14 Asp-tRNA(Asp) + 8 Gln-tRNA(Gln) + 17 Glu-tRNA(Glu) + 11 Gly-tRNA(Gly) + 7 His-tRNA(His) + 16 Ile-tRNA(Ile) + 26 Leu-tRNA(Leu) + 19 Lys-tRNA(Lys) + 7 Met-tRNA(Met) + 14 Phe-tRNA(Phe) + 13 Pro-tRNA(Pro) + 21 Ser-tRNA(Ser) + 3 Thr-tRNA(Thr) + 3 Trp-tRNA(Trp) + 11 Tyr-tRNA(Tyr) + 11 Val-tRNA(Val) -> 942 H+ + 942 phosphate + 471 ADP + 471 GDP + 18 tRNA(Ala) + 9 tRNA(Arg) + 7 tRNA(Asn) + 14 tRNA(Asp) + 8 tRNA(Gln) + 17 tRNA(Glu) + 11 tRNA(Gly) + 7 tRNA(His) + 16 tRNA(Ile) + 26 tRNA(Leu) + 19 tRNA(Lys) + 7 tRNA(Met) + 14 tRNA(Phe) + 13 tRNA(Pro) + 21 tRNA(Ser) + 3 tRNA(Thr) + 3 tRNA(Trp) + 11 tRNA(Tyr) + 11 tRNA(Val) + YIR038C_peptide | cytoplasm | - | - | -
r_YJL003W_peptide_translation | 478 H2O + 239 ATP + 239 GTP + 6 Ala-tRNA(Ala) + 10 Arg-tRNA(Arg) + 3 Asn-tRNA(Asn) + 5 Asp-tRNA(Asp) + Cys-tRNA(Cys) + 6 Gln-tRNA(Gln) + 13 Glu-tRNA(Glu) + 6 Gly-tRNA(Gly) + His-tRNA(His) + 6 Ile-tRNA(Ile) + 11 Leu-tRNA(Leu) + 11 Lys-tRNA(Lys) + 2 Met-tRNA(Met) + 9 Phe-tRNA(Phe) + 3 Pro-tRNA(Pro) + 10 Ser-tRNA(Ser) + 2 Thr-tRNA(Thr) + 3 Trp-tRNA(Trp) + 5 Tyr-tRNA(Tyr) + 6 Val-tRNA(Val) -> 478 H+ + 478 phosphate + 239 ADP + 239 GDP + 6 tRNA(Ala) + 10 tRNA(Arg) + 3 tRNA(Asn) + 5 tRNA(Asp) + tRNA(Cys) + 6 tRNA(Gln) + 13 tRNA(Glu) + 6 tRNA(Gly) + tRNA(His) + 6 tRNA(Ile) + 11 tRNA(Leu) + 11 tRNA(Lys) + 2 tRNA(Met) + 9 tRNA(Phe) + 3 tRNA(Pro) + 10 tRNA(Ser) + 2 tRNA(Thr) + 3 tRNA(Trp) + 5 tRNA(Tyr) + 6 tRNA(Val) + YJL003W_peptide | cytoplasm | - | - | -
r_YJL005W_peptide_translation | 8110 H2O + 4055 ATP + 4055 GTP + 94 Ala-tRNA(Ala) + 102 Arg-tRNA(Arg) + 155 Asn-tRNA(Asn) + 125 Asp-tRNA(Asp) + 20 Cys-tRNA(Cys) + 63 Gln-tRNA(Gln) + 118 Glu-tRNA(Glu) + 82 Gly-tRNA(Gly) + 55 His-tRNA(His) + 112 Ile-tRNA(Ile) + 211 Leu-tRNA(Leu) + 135 Lys-tRNA(Lys) + 52 Met-tRNA(Met) + 74 Phe-tRNA(Phe) + 87 Pro-tRNA(Pro) + 241 Ser-tRNA(Ser) + 133 Thr-tRNA(Thr) + 12 Trp-tRNA(Trp) + 55 Tyr-tRNA(Tyr) + 101 Val-tRNA(Val) -> 8110 H+ + 8110 phosphate + 4055 ADP + 4055 GDP + 94 tRNA(Ala) + 102 tRNA(Arg) + 155 tRNA(Asn) + 125 tRNA(Asp) + 20 tRNA(Cys) + 63 tRNA(Gln) + 118 tRNA(Glu) + 82 tRNA(Gly) + 55 tRNA(His) + 112 tRNA(Ile) + 211 tRNA(Leu) + 135 tRNA(Lys) + 52 tRNA(Met) + 74 tRNA(Phe) + 87 tRNA(Pro) + 241 tRNA(Ser) + 133 tRNA(Thr) + 12 tRNA(Trp) + 55 tRNA(Tyr) + 101 tRNA(Val) + YJL005W_peptide | cytoplasm | - | - | -
r_YJL026W_peptide_translation | 1602 H2O + 801 ATP + 801 GTP + 35 Ala-tRNA(Ala) + 15 Arg-tRNA(Arg) + 23 Asn-tRNA(Asn) + 23 Asp-tRNA(Asp) + 2 Cys-tRNA(Cys) + 9 Gln-tRNA(Gln) + 45 Glu-tRNA(Glu) + 14 Gly-tRNA(Gly) + 10 His-tRNA(His) + 24 Ile-tRNA(Ile) + 36 Leu-tRNA(Leu) + 35 Lys-tRNA(Lys) + 12 Met-tRNA(Met) + 30 Phe-tRNA(Phe) + 12 Pro-tRNA(Pro) + 25 Ser-tRNA(Ser) + 14 Thr-tRNA(Thr) + 6 Trp-tRNA(Trp) + 11 Tyr-tRNA(Tyr) + 19 Val-tRNA(Val) -> 1602 H+ + 1602 phosphate + 801 ADP + 801 GDP + 35 tRNA(Ala) + 15 tRNA(Arg) + 23 tRNA(Asn) + 23 tRNA(Asp) + 2 tRNA(Cys) + 9 tRNA(Gln) + 45 tRNA(Glu) + 14 tRNA(Gly) + 10 tRNA(His) + 24 tRNA(Ile) + 36 tRNA(Leu) + 35 tRNA(Lys) + 12 tRNA(Met) + 30 tRNA(Phe) + 12 tRNA(Pro) + 25 tRNA(Ser) + 14 tRNA(Thr) + 6 tRNA(Trp) + 11 tRNA(Tyr) + 19 tRNA(Val) + YJL026W_peptide | cytoplasm | - | - | -
r_YJL045W_peptide_translation | 2542 H2O + 1271 ATP + 1271 GTP + 58 Ala-tRNA(Ala) + 37 Arg-tRNA(Arg) + 23 Asn-tRNA(Asn) + 35 Asp-tRNA(Asp) + 10 Cys-tRNA(Cys) + 20 Gln-tRNA(Gln) + 38 Glu-tRNA(Glu) + 59 Gly-tRNA(Gly) + 25 His-tRNA(His) + 31 Ile-tRNA(Ile) + 48 Leu-tRNA(Leu) + 34 Lys-tRNA(Lys) + 16 Met-tRNA(Met) + 20 Phe-tRNA(Phe) + 24 Pro-tRNA(Pro) + 40 Ser-tRNA(Ser) + 46 Thr-tRNA(Thr) + 6 Trp-tRNA(Trp) + 20 Tyr-tRNA(Tyr) + 45 Val-tRNA(Val) -> 2542 H+ + 2542 phosphate + 1271 ADP + 1271 GDP + 58 tRNA(Ala) + 37 tRNA(Arg) + 23 tRNA(Asn) + 35 tRNA(Asp) + 10 tRNA(Cys) + 20 tRNA(Gln) + 38 tRNA(Glu) + 59 tRNA(Gly) + 25 tRNA(His) + 31 tRNA(Ile) + 48 tRNA(Leu) + 34 tRNA(Lys) + 16 tRNA(Met) + 20 tRNA(Phe) + 24 tRNA(Pro) + 40 tRNA(Ser) + 46 tRNA(Thr) + 6 tRNA(Trp) + 20 tRNA(Tyr) + 45 tRNA(Val) + YJL045W_peptide | cytoplasm | - | - | -
r_YJL046W_peptide_translation | 1642 H2O + 821 ATP + 821 GTP + 19 Ala-tRNA(Ala) + 15 Arg-tRNA(Arg) + 33 Asn-tRNA(Asn) + 27 Asp-tRNA(Asp) + 5 Cys-tRNA(Cys) + 13 Gln-tRNA(Gln) + 24 Glu-tRNA(Glu) + 24 Gly-tRNA(Gly) + 7 His-tRNA(His) + 29 Ile-tRNA(Ile) + 37 Leu-tRNA(Leu) + 36 Lys-tRNA(Lys) + 13 Met-tRNA(Met) + 22 Phe-tRNA(Phe) + 11 Pro-tRNA(Pro) + 34 Ser-tRNA(Ser) + 18 Thr-tRNA(Thr) + 6 Trp-tRNA(Trp) + 20 Tyr-tRNA(Tyr) + 17 Val-tRNA(Val) -> 1642 H+ + 1642 phosphate + 821 ADP + 821 GDP + 19 tRNA(Ala) + 15 tRNA(Arg) + 33 tRNA(Asn) + 27 tRNA(Asp) + 5 tRNA(Cys) + 13 tRNA(Gln) + 24 tRNA(Glu) + 24 tRNA(Gly) + 7 tRNA(His) + 29 tRNA(Ile) + 37 tRNA(Leu) + 36 tRNA(Lys) + 13 tRNA(Met) + 22 tRNA(Phe) + 11 tRNA(Pro) + 34 tRNA(Ser) + 18 tRNA(Thr) + 6 tRNA(Trp) + 20 tRNA(Tyr) + 17 tRNA(Val) + YJL046W_peptide | cytoplasm | - | - | -
r_YJL052W_peptide_translation | 1334 H2O + 667 ATP + 667 GTP + 35 Ala-tRNA(Ala) + 11 Arg-tRNA(Arg) + 10 Asn-tRNA(Asn) + 25 Asp-tRNA(Asp) + 2 Cys-tRNA(Cys) + 7 Gln-tRNA(Gln) + 12 Glu-tRNA(Glu) + 26 Gly-tRNA(Gly) + 8 His-tRNA(His) + 23 Ile-tRNA(Ile) + 20 Leu-tRNA(Leu) + 28 Lys-tRNA(Lys) + 8 Met-tRNA(Met) + 9 Phe-tRNA(Phe) + 13 Pro-tRNA(Pro) + 23 Ser-tRNA(Ser) + 23 Thr-tRNA(Thr) + 3 Trp-tRNA(Trp) + 12 Tyr-tRNA(Tyr) + 35 Val-tRNA(Val) -> 1334 H+ + 1334 phosphate + 667 ADP + 667 GDP + 35 tRNA(Ala) + 11 tRNA(Arg) + 10 tRNA(Asn) + 25 tRNA(Asp) + 2 tRNA(Cys) + 7 tRNA(Gln) + 12 tRNA(Glu) + 26 tRNA(Gly) + 8 tRNA(His) + 23 tRNA(Ile) + 20 tRNA(Leu) + 28 tRNA(Lys) + 8 tRNA(Met) + 9 tRNA(Phe) + 13 tRNA(Pro) + 23 tRNA(Ser) + 23 tRNA(Thr) + 3 tRNA(Trp) + 12 tRNA(Tyr) + 35 tRNA(Val) + YJL052W_peptide | cytoplasm | - | - | -
r_YJL060W_peptide_translation | 1782 H2O + 891 ATP + 891 GTP + 34 Ala-tRNA(Ala) + 16 Arg-tRNA(Arg) + 29 Asn-tRNA(Asn) + 16 Asp-tRNA(Asp) + 6 Cys-tRNA(Cys) + 13 Gln-tRNA(Gln) + 35 Glu-tRNA(Glu) + 23 Gly-tRNA(Gly) + 6 His-tRNA(His) + 35 Ile-tRNA(Ile) + 40 Leu-tRNA(Leu) + 32 Lys-tRNA(Lys) + 6 Met-tRNA(Met) + 25 Phe-tRNA(Phe) + 24 Pro-tRNA(Pro) + 26 Ser-tRNA(Ser) + 29 Thr-tRNA(Thr) + 5 Trp-tRNA(Trp) + 19 Tyr-tRNA(Tyr) + 26 Val-tRNA(Val) -> 1782 H+ + 1782 phosphate + 891 ADP + 891 GDP + 34 tRNA(Ala) + 16 tRNA(Arg) + 29 tRNA(Asn) + 16 tRNA(Asp) + 6 tRNA(Cys) + 13 tRNA(Gln) + 35 tRNA(Glu) + 23 tRNA(Gly) + 6 tRNA(His) + 35 tRNA(Ile) + 40 tRNA(Leu) + 32 tRNA(Lys) + 6 tRNA(Met) + 25 tRNA(Phe) + 24 tRNA(Pro) + 26 tRNA(Ser) + 29 tRNA(Thr) + 5 tRNA(Trp) + 19 tRNA(Tyr) + 26 tRNA(Val) + YJL060W_peptide | cytoplasm | - | - | -
r_YJL062W_peptide_translation | 3326 H2O + 1663 ATP + 1663 GTP + 48 Ala-tRNA(Ala) + 18 Arg-tRNA(Arg) + 46 Asn-tRNA(Asn) + 43 Asp-tRNA(Asp) + 11 Cys-tRNA(Cys) + 42 Gln-tRNA(Gln) + 23 Glu-tRNA(Glu) + 36 Gly-tRNA(Gly) + 22 His-tRNA(His) + 70 Ile-tRNA(Ile) + 105 Leu-tRNA(Leu) + 31 Lys-tRNA(Lys) + 23 Met-tRNA(Met) + 67 Phe-tRNA(Phe) + 33 Pro-tRNA(Pro) + 64 Ser-tRNA(Ser) + 47 Thr-tRNA(Thr) + 24 Trp-tRNA(Trp) + 25 Tyr-tRNA(Tyr) + 53 Val-tRNA(Val) -> 3326 H+ + 3326 phosphate + 1663 ADP + 1663 GDP + 48 tRNA(Ala) + 18 tRNA(Arg) + 46 tRNA(Asn) + 43 tRNA(Asp) + 11 tRNA(Cys) + 42 tRNA(Gln) + 23 tRNA(Glu) + 36 tRNA(Gly) + 22 tRNA(His) + 70 tRNA(Ile) + 105 tRNA(Leu) + 31 tRNA(Lys) + 23 tRNA(Met) + 67 tRNA(Phe) + 33 tRNA(Pro) + 64 tRNA(Ser) + 47 tRNA(Thr) + 24 tRNA(Trp) + 25 tRNA(Tyr) + 53 tRNA(Val) + YJL062W_peptide | cytoplasm | - | - | -
r_YJL068C_peptide_translation | 1202 H2O + 601 ATP + 601 GTP + 20 Ala-tRNA(Ala) + 8 Arg-tRNA(Arg) + 15 Asn-tRNA(Asn) + 19 Asp-tRNA(Asp) + 5 Cys-tRNA(Cys) + 11 Gln-tRNA(Gln) + 16 Glu-tRNA(Glu) + 24 Gly-tRNA(Gly) + 13 His-tRNA(His) + 14 Ile-tRNA(Ile) + 22 Leu-tRNA(Leu) + 22 Lys-tRNA(Lys) + 5 Met-tRNA(Met) + 18 Phe-tRNA(Phe) + 16 Pro-tRNA(Pro) + 19 Ser-tRNA(Ser) + 11 Thr-tRNA(Thr) + 5 Trp-tRNA(Trp) + 19 Tyr-tRNA(Tyr) + 18 Val-tRNA(Val) -> 1202 H+ + 1202 phosphate + 601 ADP + 601 GDP + 20 tRNA(Ala) + 8 tRNA(Arg) + 15 tRNA(Asn) + 19 tRNA(Asp) + 5 tRNA(Cys) + 11 tRNA(Gln) + 16 tRNA(Glu) + 24 tRNA(Gly) + 13 tRNA(His) + 14 tRNA(Ile) + 22 tRNA(Leu) + 22 tRNA(Lys) + 5 tRNA(Met) + 18 tRNA(Phe) + 16 tRNA(Pro) + 19 tRNA(Ser) + 11 tRNA(Thr) + 5 tRNA(Trp) + 19 tRNA(Tyr) + 18 tRNA(Val) + YJL068C_peptide | cytoplasm | - | - | -
r_YJL071W_peptide_translation | 2302 H2O + 1151 ATP + 1151 GTP + 29 Ala-tRNA(Ala) + 26 Arg-tRNA(Arg) + 36 Asn-tRNA(Asn) + 36 Asp-tRNA(Asp) + 5 Cys-tRNA(Cys) + 16 Gln-tRNA(Gln) + 31 Glu-tRNA(Glu) + 22 Gly-tRNA(Gly) + 20 His-tRNA(His) + 41 Ile-tRNA(Ile) + 62 Leu-tRNA(Leu) + 50 Lys-tRNA(Lys) + 11 Met-tRNA(Met) + 29 Phe-tRNA(Phe) + 26 Pro-tRNA(Pro) + 55 Ser-tRNA(Ser) + 24 Thr-tRNA(Thr) + 5 Trp-tRNA(Trp) + 20 Tyr-tRNA(Tyr) + 31 Val-tRNA(Val) -> 2302 H+ + 2302 phosphate + 1151 ADP + 1151 GDP + 29 tRNA(Ala) + 26 tRNA(Arg) + 36 tRNA(Asn) + 36 tRNA(Asp) + 5 tRNA(Cys) + 16 tRNA(Gln) + 31 tRNA(Glu) + 22 tRNA(Gly) + 20 tRNA(His) + 41 tRNA(Ile) + 62 tRNA(Leu) + 50 tRNA(Lys) + 11 tRNA(Met) + 29 tRNA(Phe) + 26 tRNA(Pro) + 55 tRNA(Ser) + 24 tRNA(Thr) + 5 tRNA(Trp) + 20 tRNA(Tyr) + 31 tRNA(Val) + YJL071W_peptide | cytoplasm | - | - | -
r_YJL088W_peptide_translation | 1358 H2O + 679 ATP + 679 GTP + 25 Ala-tRNA(Ala) + 11 Arg-tRNA(Arg) + 23 Asn-tRNA(Asn) + 22 Asp-tRNA(Asp) + 7 Cys-tRNA(Cys) + 11 Gln-tRNA(Gln) + 21 Glu-tRNA(Glu) + 14 Gly-tRNA(Gly) + 9 His-tRNA(His) + 28 Ile-tRNA(Ile) + 26 Leu-tRNA(Leu) + 26 Lys-tRNA(Lys) + 10 Met-tRNA(Met) + 24 Phe-tRNA(Phe) + 8 Pro-tRNA(Pro) + 29 Ser-tRNA(Ser) + 19 Thr-tRNA(Thr) + Trp-tRNA(Trp) + 4 Tyr-tRNA(Tyr) + 21 Val-tRNA(Val) -> 1358 H+ + 1358 phosphate + 679 ADP + 679 GDP + 25 tRNA(Ala) + 11 tRNA(Arg) + 23 tRNA(Asn) + 22 tRNA(Asp) + 7 tRNA(Cys) + 11 tRNA(Gln) + 21 tRNA(Glu) + 14 tRNA(Gly) + 9 tRNA(His) + 28 tRNA(Ile) + 26 tRNA(Leu) + 26 tRNA(Lys) + 10 tRNA(Met) + 24 tRNA(Phe) + 8 tRNA(Pro) + 29 tRNA(Ser) + 19 tRNA(Thr) + tRNA(Trp) + 4 tRNA(Tyr) + 21 tRNA(Val) + YJL088W_peptide | cytoplasm | - | - | -
r_YJL091C_peptide_translation | 1966 H2O + 983 ATP + 983 GTP + 24 Ala-tRNA(Ala) + 16 Arg-tRNA(Arg) + 29 Asn-tRNA(Asn) + 12 Asp-tRNA(Asp) + 9 Cys-tRNA(Cys) + 9 Gln-tRNA(Gln) + 13 Glu-tRNA(Glu) + 25 Gly-tRNA(Gly) + 3 His-tRNA(His) + 39 Ile-tRNA(Ile) + 75 Leu-tRNA(Leu) + 27 Lys-tRNA(Lys) + 9 Met-tRNA(Met) + 37 Phe-tRNA(Phe) + 19 Pro-tRNA(Pro) + 49 Ser-tRNA(Ser) + 32 Thr-tRNA(Thr) + 10 Trp-tRNA(Trp) + 24 Tyr-tRNA(Tyr) + 30 Val-tRNA(Val) -> 1966 H+ + 1966 phosphate + 983 ADP + 983 GDP + 24 tRNA(Ala) + 16 tRNA(Arg) + 29 tRNA(Asn) + 12 tRNA(Asp) + 9 tRNA(Cys) + 9 tRNA(Gln) + 13 tRNA(Glu) + 25 tRNA(Gly) + 3 tRNA(His) + 39 tRNA(Ile) + 75 tRNA(Leu) + 27 tRNA(Lys) + 9 tRNA(Met) + 37 tRNA(Phe) + 19 tRNA(Pro) + 49 tRNA(Ser) + 32 tRNA(Thr) + 10 tRNA(Trp) + 24 tRNA(Tyr) + 30 tRNA(Val) + YJL091C_peptide | cytoplasm | - | - | -
r_YJL097W_peptide_translation | 874 H2O + 437 ATP + 437 GTP + 16 Ala-tRNA(Ala) + 8 Arg-tRNA(Arg) + 7 Asn-tRNA(Asn) + 2 Cys-tRNA(Cys) + 8 Gln-tRNA(Gln) + 4 Glu-tRNA(Glu) + 10 Gly-tRNA(Gly) + His-tRNA(His) + 18 Ile-tRNA(Ile) + 39 Leu-tRNA(Leu) + 12 Lys-tRNA(Lys) + 7 Met-tRNA(Met) + 12 Phe-tRNA(Phe) + 10 Pro-tRNA(Pro) + 20 Ser-tRNA(Ser) + 7 Thr-tRNA(Thr) + 3 Trp-tRNA(Trp) + 15 Tyr-tRNA(Tyr) + 19 Val-tRNA(Val) -> 874 H+ + 874 phosphate + 437 ADP + 437 GDP + 16 tRNA(Ala) + 8 tRNA(Arg) + 7 tRNA(Asn) + 2 tRNA(Cys) + 8 tRNA(Gln) + 4 tRNA(Glu) + 10 tRNA(Gly) + tRNA(His) + 18 tRNA(Ile) + 39 tRNA(Leu) + 12 tRNA(Lys) + 7 tRNA(Met) + 12 tRNA(Phe) + 10 tRNA(Pro) + 20 tRNA(Ser) + 7 tRNA(Thr) + 3 tRNA(Trp) + 15 tRNA(Tyr) + 19 tRNA(Val) + YJL097W_peptide | cytoplasm | - | - | -
r_YJL100W_peptide_translation | 2434 H2O + 1217 ATP + 1217 GTP + 27 Ala-tRNA(Ala) + 29 Arg-tRNA(Arg) + 34 Asn-tRNA(Asn) + 28 Asp-tRNA(Asp) + 9 Cys-tRNA(Cys) + 31 Gln-tRNA(Gln) + 47 Glu-tRNA(Glu) + 25 Gly-tRNA(Gly) + 20 His-tRNA(His) + 26 Ile-tRNA(Ile) + 51 Leu-tRNA(Leu) + 38 Lys-tRNA(Lys) + 9 Met-tRNA(Met) + 31 Phe-tRNA(Phe) + 44 Pro-tRNA(Pro) + 57 Ser-tRNA(Ser) + 30 Thr-tRNA(Thr) + 15 Trp-tRNA(Trp) + 25 Tyr-tRNA(Tyr) + 32 Val-tRNA(Val) -> 2434 H+ + 2434 phosphate + 1217 ADP + 1217 GDP + 27 tRNA(Ala) + 29 tRNA(Arg) + 34 tRNA(Asn) + 28 tRNA(Asp) + 9 tRNA(Cys) + 31 tRNA(Gln) + 47 tRNA(Glu) + 25 tRNA(Gly) + 20 tRNA(His) + 26 tRNA(Ile) + 51 tRNA(Leu) + 38 tRNA(Lys) + 9 tRNA(Met) + 31 tRNA(Phe) + 44 tRNA(Pro) + 57 tRNA(Ser) + 30 tRNA(Thr) + 15 tRNA(Trp) + 25 tRNA(Tyr) + 32 tRNA(Val) + YJL100W_peptide | cytoplasm | - | - | -
r_YJL101C_peptide_translation | 2718 H2O + 1359 ATP + 1359 GTP + 41 Ala-tRNA(Ala) + 34 Arg-tRNA(Arg) + 41 Asn-tRNA(Asn) + 53 Asp-tRNA(Asp) + 9 Cys-tRNA(Cys) + 18 Gln-tRNA(Gln) + 43 Glu-tRNA(Glu) + 29 Gly-tRNA(Gly) + 19 His-tRNA(His) + 36 Ile-tRNA(Ile) + 61 Leu-tRNA(Leu) + 49 Lys-tRNA(Lys) + 16 Met-tRNA(Met) + 39 Phe-tRNA(Phe) + 36 Pro-tRNA(Pro) + 48 Ser-tRNA(Ser) + 30 Thr-tRNA(Thr) + 11 Trp-tRNA(Trp) + 30 Tyr-tRNA(Tyr) + 36 Val-tRNA(Val) -> 2718 H+ + 2718 phosphate + 1359 ADP + 1359 GDP + 41 tRNA(Ala) + 34 tRNA(Arg) + 41 tRNA(Asn) + 53 tRNA(Asp) + 9 tRNA(Cys) + 18 tRNA(Gln) + 43 tRNA(Glu) + 29 tRNA(Gly) + 19 tRNA(His) + 36 tRNA(Ile) + 61 tRNA(Leu) + 49 tRNA(Lys) + 16 tRNA(Met) + 39 tRNA(Phe) + 36 tRNA(Pro) + 48 tRNA(Ser) + 30 tRNA(Thr) + 11 tRNA(Trp) + 30 tRNA(Tyr) + 36 tRNA(Val) + YJL101C_peptide | cytoplasm | - | - | -
r_YJL121C_peptide_translation | 958 H2O + 479 ATP + 479 GTP + 23 Ala-tRNA(Ala) + 6 Arg-tRNA(Arg) + 7 Asn-tRNA(Asn) + 18 Asp-tRNA(Asp) + 5 Cys-tRNA(Cys) + 5 Gln-tRNA(Gln) + 13 Glu-tRNA(Glu) + 16 Gly-tRNA(Gly) + 9 His-tRNA(His) + 14 Ile-tRNA(Ile) + 18 Leu-tRNA(Leu) + 19 Lys-tRNA(Lys) + 11 Met-tRNA(Met) + 13 Phe-tRNA(Phe) + 16 Pro-tRNA(Pro) + 11 Ser-tRNA(Ser) + 12 Thr-tRNA(Thr) + 2 Trp-tRNA(Trp) + Tyr-tRNA(Tyr) + 20 Val-tRNA(Val) -> 958 H+ + 958 phosphate + 479 ADP + 479 GDP + 23 tRNA(Ala) + 6 tRNA(Arg) + 7 tRNA(Asn) + 18 tRNA(Asp) + 5 tRNA(Cys) + 5 tRNA(Gln) + 13 tRNA(Glu) + 16 tRNA(Gly) + 9 tRNA(His) + 14 tRNA(Ile) + 18 tRNA(Leu) + 19 tRNA(Lys) + 11 tRNA(Met) + 13 tRNA(Phe) + 16 tRNA(Pro) + 11 tRNA(Ser) + 12 tRNA(Thr) + 2 tRNA(Trp) + tRNA(Tyr) + 20 tRNA(Val) + YJL121C_peptide | cytoplasm | - | - | -
r_YJL126W_peptide_translation | 1234 H2O + 617 ATP + 617 GTP + 18 Ala-tRNA(Ala) + 17 Arg-tRNA(Arg) + 9 Asn-tRNA(Asn) + 22 Asp-tRNA(Asp) + 4 Cys-tRNA(Cys) + 16 Gln-tRNA(Gln) + 19 Glu-tRNA(Glu) + 15 Gly-tRNA(Gly) + 10 His-tRNA(His) + 21 Ile-tRNA(Ile) + 37 Leu-tRNA(Leu) + 21 Lys-tRNA(Lys) + 8 Met-tRNA(Met) + 8 Phe-tRNA(Phe) + 18 Pro-tRNA(Pro) + 28 Ser-tRNA(Ser) + 7 Thr-tRNA(Thr) + 5 Trp-tRNA(Trp) + 6 Tyr-tRNA(Tyr) + 19 Val-tRNA(Val) -> 1234 H+ + 1234 phosphate + 617 ADP + 617 GDP + 18 tRNA(Ala) + 17 tRNA(Arg) + 9 tRNA(Asn) + 22 tRNA(Asp) + 4 tRNA(Cys) + 16 tRNA(Gln) + 19 tRNA(Glu) + 15 tRNA(Gly) + 10 tRNA(His) + 21 tRNA(Ile) + 37 tRNA(Leu) + 21 tRNA(Lys) + 8 tRNA(Met) + 8 tRNA(Phe) + 18 tRNA(Pro) + 28 tRNA(Ser) + 7 tRNA(Thr) + 5 tRNA(Trp) + 6 tRNA(Tyr) + 19 tRNA(Val) + YJL126W_peptide | cytoplasm | - | - | -
r_YJL129C_peptide_translation | 4946 H2O + 2473 ATP + 2473 GTP + 52 Ala-tRNA(Ala) + 79 Arg-tRNA(Arg) + 83 Asn-tRNA(Asn) + 92 Asp-tRNA(Asp) + 9 Cys-tRNA(Cys) + 41 Gln-tRNA(Gln) + 63 Glu-tRNA(Glu) + 70 Gly-tRNA(Gly) + 39 His-tRNA(His) + 75 Ile-tRNA(Ile) + 99 Leu-tRNA(Leu) + 85 Lys-tRNA(Lys) + 29 Met-tRNA(Met) + 55 Phe-tRNA(Phe) + 50 Pro-tRNA(Pro) + 124 Ser-tRNA(Ser) + 77 Thr-tRNA(Thr) + 16 Trp-tRNA(Trp) + 44 Tyr-tRNA(Tyr) + 54 Val-tRNA(Val) -> 4946 H+ + 4946 phosphate + 2473 ADP + 2473 GDP + 52 tRNA(Ala) + 79 tRNA(Arg) + 83 tRNA(Asn) + 92 tRNA(Asp) + 9 tRNA(Cys) + 41 tRNA(Gln) + 63 tRNA(Glu) + 70 tRNA(Gly) + 39 tRNA(His) + 75 tRNA(Ile) + 99 tRNA(Leu) + 85 tRNA(Lys) + 29 tRNA(Met) + 55 tRNA(Phe) + 50 tRNA(Pro) + 124 tRNA(Ser) + 77 tRNA(Thr) + 16 tRNA(Trp) + 44 tRNA(Tyr) + 54 tRNA(Val) + YJL129C_peptide | cytoplasm | - | - | -
r_YJL130C_peptide_translation | 8862 H2O + 4431 ATP + 4431 GTP + 175 Ala-tRNA(Ala) + 103 Arg-tRNA(Arg) + 109 Asn-tRNA(Asn) + 126 Asp-tRNA(Asp) + 23 Cys-tRNA(Cys) + 60 Gln-tRNA(Gln) + 150 Glu-tRNA(Glu) + 132 Gly-tRNA(Gly) + 44 His-tRNA(His) + 145 Ile-tRNA(Ile) + 204 Leu-tRNA(Leu) + 127 Lys-tRNA(Lys) + 48 Met-tRNA(Met) + 84 Phe-tRNA(Phe) + 104 Pro-tRNA(Pro) + 168 Ser-tRNA(Ser) + 128 Thr-tRNA(Thr) + 14 Trp-tRNA(Trp) + 80 Tyr-tRNA(Tyr) + 191 Val-tRNA(Val) -> 8862 H+ + 8862 phosphate + 4431 ADP + 4431 GDP + 175 tRNA(Ala) + 103 tRNA(Arg) + 109 tRNA(Asn) + 126 tRNA(Asp) + 23 tRNA(Cys) + 60 tRNA(Gln) + 150 tRNA(Glu) + 132 tRNA(Gly) + 44 tRNA(His) + 145 tRNA(Ile) + 204 tRNA(Leu) + 127 tRNA(Lys) + 48 tRNA(Met) + 84 tRNA(Phe) + 104 tRNA(Pro) + 168 tRNA(Ser) + 128 tRNA(Thr) + 14 tRNA(Trp) + 80 tRNA(Tyr) + 191 tRNA(Val) + YJL130C_peptide | cytoplasm | - | - | -
r_YJL133W_peptide_translation | 1262 H2O + 631 ATP + 631 GTP + 35 Ala-tRNA(Ala) + 7 Arg-tRNA(Arg) + 14 Asn-tRNA(Asn) + 9 Asp-tRNA(Asp) + 7 Cys-tRNA(Cys) + 13 Gln-tRNA(Gln) + 10 Glu-tRNA(Glu) + 15 Gly-tRNA(Gly) + 9 His-tRNA(His) + 25 Ile-tRNA(Ile) + 22 Leu-tRNA(Leu) + 16 Lys-tRNA(Lys) + 11 Met-tRNA(Met) + 14 Phe-tRNA(Phe) + 17 Pro-tRNA(Pro) + 32 Ser-tRNA(Ser) + 27 Thr-tRNA(Thr) + 6 Trp-tRNA(Trp) + 14 Tyr-tRNA(Tyr) + 12 Val-tRNA(Val) -> 1262 H+ + 1262 phosphate + 631 ADP + 631 GDP + 35 tRNA(Ala) + 7 tRNA(Arg) + 14 tRNA(Asn) + 9 tRNA(Asp) + 7 tRNA(Cys) + 13 tRNA(Gln) + 10 tRNA(Glu) + 15 tRNA(Gly) + 9 tRNA(His) + 25 tRNA(Ile) + 22 tRNA(Leu) + 16 tRNA(Lys) + 11 tRNA(Met) + 14 tRNA(Phe) + 17 tRNA(Pro) + 32 tRNA(Ser) + 27 tRNA(Thr) + 6 tRNA(Trp) + 14 tRNA(Tyr) + 12 tRNA(Val) + YJL133W_peptide | cytoplasm | - | - | -
r_YJL134W_peptide_translation | 1642 H2O + 821 ATP + 821 GTP + 14 Ala-tRNA(Ala) + 23 Arg-tRNA(Arg) + 16 Asn-tRNA(Asn) + 14 Asp-tRNA(Asp) + 13 Cys-tRNA(Cys) + 6 Gln-tRNA(Gln) + 15 Glu-tRNA(Glu) + 27 Gly-tRNA(Gly) + 10 His-tRNA(His) + 23 Ile-tRNA(Ile) + 50 Leu-tRNA(Leu) + 20 Lys-tRNA(Lys) + 14 Met-tRNA(Met) + 29 Phe-tRNA(Phe) + 22 Pro-tRNA(Pro) + 26 Ser-tRNA(Ser) + 21 Thr-tRNA(Thr) + 10 Trp-tRNA(Trp) + 24 Tyr-tRNA(Tyr) + 33 Val-tRNA(Val) -> 1642 H+ + 1642 phosphate + 821 ADP + 821 GDP + 14 tRNA(Ala) + 23 tRNA(Arg) + 16 tRNA(Asn) + 14 tRNA(Asp) + 13 tRNA(Cys) + 6 tRNA(Gln) + 15 tRNA(Glu) + 27 tRNA(Gly) + 10 tRNA(His) + 23 tRNA(Ile) + 50 tRNA(Leu) + 20 tRNA(Lys) + 14 tRNA(Met) + 29 tRNA(Phe) + 22 tRNA(Pro) + 26 tRNA(Ser) + 21 tRNA(Thr) + 10 tRNA(Trp) + 24 tRNA(Tyr) + 33 tRNA(Val) + YJL134W_peptide | cytoplasm | - | - | -
r_YJL137C_peptide_translation | 1526 H2O + 763 ATP + 763 GTP + 18 Ala-tRNA(Ala) + 15 Arg-tRNA(Arg) + 17 Asn-tRNA(Asn) + 26 Asp-tRNA(Asp) + 5 Cys-tRNA(Cys) + 22 Gln-tRNA(Gln) + 26 Glu-tRNA(Glu) + 10 Gly-tRNA(Gly) + 12 His-tRNA(His) + 25 Ile-tRNA(Ile) + 49 Leu-tRNA(Leu) + 27 Lys-tRNA(Lys) + 7 Met-tRNA(Met) + 23 Phe-tRNA(Phe) + 21 Pro-tRNA(Pro) + 20 Ser-tRNA(Ser) + 23 Thr-tRNA(Thr) + 6 Trp-tRNA(Trp) + 15 Tyr-tRNA(Tyr) + 14 Val-tRNA(Val) -> 1526 H+ + 1526 phosphate + 763 ADP + 763 GDP + 18 tRNA(Ala) + 15 tRNA(Arg) + 17 tRNA(Asn) + 26 tRNA(Asp) + 5 tRNA(Cys) + 22 tRNA(Gln) + 26 tRNA(Glu) + 10 tRNA(Gly) + 12 tRNA(His) + 25 tRNA(Ile) + 49 tRNA(Leu) + 27 tRNA(Lys) + 7 tRNA(Met) + 23 tRNA(Phe) + 21 tRNA(Pro) + 20 tRNA(Ser) + 23 tRNA(Thr) + 6 tRNA(Trp) + 15 tRNA(Tyr) + 14 tRNA(Val) + YJL137C_peptide | cytoplasm | - | - | -
r_YJL139C_peptide_translation | 1718 H2O + 859 ATP + 859 GTP + 16 Ala-tRNA(Ala) + 28 Arg-tRNA(Arg) + 20 Asn-tRNA(Asn) + 34 Asp-tRNA(Asp) + 7 Cys-tRNA(Cys) + 10 Gln-tRNA(Gln) + 32 Glu-tRNA(Glu) + 23 Gly-tRNA(Gly) + 9 His-tRNA(His) + 22 Ile-tRNA(Ile) + 36 Leu-tRNA(Leu) + 22 Lys-tRNA(Lys) + 10 Met-tRNA(Met) + 31 Phe-tRNA(Phe) + 16 Pro-tRNA(Pro) + 32 Ser-tRNA(Ser) + 19 Thr-tRNA(Thr) + 9 Trp-tRNA(Trp) + 33 Tyr-tRNA(Tyr) + 20 Val-tRNA(Val) -> 1718 H+ + 1718 phosphate + 859 ADP + 859 GDP + 16 tRNA(Ala) + 28 tRNA(Arg) + 20 tRNA(Asn) + 34 tRNA(Asp) + 7 tRNA(Cys) + 10 tRNA(Gln) + 32 tRNA(Glu) + 23 tRNA(Gly) + 9 tRNA(His) + 22 tRNA(Ile) + 36 tRNA(Leu) + 22 tRNA(Lys) + 10 tRNA(Met) + 31 tRNA(Phe) + 16 tRNA(Pro) + 32 tRNA(Ser) + 19 tRNA(Thr) + 9 tRNA(Trp) + 33 tRNA(Tyr) + 20 tRNA(Val) + YJL139C_peptide | cytoplasm | - | - | -
r_YJL153C_peptide_translation | 2138 H2O + 1069 ATP + 1069 GTP + 31 Ala-tRNA(Ala) + 17 Arg-tRNA(Arg) + 39 Asn-tRNA(Asn) + 34 Asp-tRNA(Asp) + 6 Cys-tRNA(Cys) + 19 Gln-tRNA(Gln) + 32 Glu-tRNA(Glu) + 31 Gly-tRNA(Gly) + 9 His-tRNA(His) + 32 Ile-tRNA(Ile) + 56 Leu-tRNA(Leu) + 40 Lys-tRNA(Lys) + 12 Met-tRNA(Met) + 20 Phe-tRNA(Phe) + 25 Pro-tRNA(Pro) + 35 Ser-tRNA(Ser) + 29 Thr-tRNA(Thr) + 4 Trp-tRNA(Trp) + 21 Tyr-tRNA(Tyr) + 42 Val-tRNA(Val) -> 2138 H+ + 2138 phosphate + 1069 ADP + 1069 GDP + 31 tRNA(Ala) + 17 tRNA(Arg) + 39 tRNA(Asn) + 34 tRNA(Asp) + 6 tRNA(Cys) + 19 tRNA(Gln) + 32 tRNA(Glu) + 31 tRNA(Gly) + 9 tRNA(His) + 32 tRNA(Ile) + 56 tRNA(Leu) + 40 tRNA(Lys) + 12 tRNA(Met) + 20 tRNA(Phe) + 25 tRNA(Pro) + 35 tRNA(Ser) + 29 tRNA(Thr) + 4 tRNA(Trp) + 21 tRNA(Tyr) + 42 tRNA(Val) + YJL153C_peptide | cytoplasm | - | - | -